One subsystem of Model Exported from COBRA Toolbox (emilpaulitz/PCM), a genome-scale metabolic model of an organism or community that the file does not name: 4 reactions.

1. deamido-NAD+:L-glutamine amido-ligase (AMP-forming), EC 6.3.5.1
   H2O, water + Adenosine 5-triphosphate + Glutamine + Deamino-NAD+ + 0.448082 prot_standard → Adenosine 5-monophosphate + Diphosphate, Pyrophosphate + Glutamate + H+, proton + NAD+  (chloroplast)
   Note: Evidence and GPR from Uniprot or BRENDA

2. nicotinamide amidohydrolase, EC 3.5.1.19
   H2O, water + H+, proton + Nicotinamide + 0.448082 prot_standard → Nicotinate + Ammonia  (chloroplast)
   Note: Evidence and GPR from Uniprot or BRENDA

3. 5-phospho-alpha-D-ribose 1-diphosphate:nicotinate ligase (ADP, diphosphate-forming), EC 6.3.4.21
   H2O, water + Adenosine 5-triphosphate + Nicotinate + 5-Phosphoribosyl 1-pyrophosphate + 0.448082 prot_standard → Adenosine 5-diphosphate + Orthophosphate + Diphosphate, Pyrophosphate + H+, proton + Nicotinic acid ribonucleotide  (chloroplast)
   Note: Evidence and GPR from Uniprot or BRENDA

4. ATP:nicotinamide-nucleotide adenylyltransferase, EC 2.7.7.1, 2.7.7.18
   Adenosine 5-triphosphate + H+, proton + Nicotinic acid ribonucleotide + 0.448082 prot_standard → Diphosphate, Pyrophosphate + Deamino-NAD+  (chloroplast)
   Note: Evidence and GPR from Uniprot or BRENDA

Subsystem: MetaCyc:NAD salvage pathway V (PNC V cycle)